Cardiolipin Biosynthesis CL(i-14:0/i-17:0/a-17:0/i-15:0)[rac] (PW477156)

Organism: Homo sapiens
Category: Metabolic

Summary:
Cardiolipin (CL) is an important component of the inner mitochondrial membrane where it constitutes about 20% of the total lipid composition. It is essential for the optimal function of numerous enzymes that are involved in mitochondrial energy metabolism (Wikipedia). Cardiolipin biosynthesis occurs mainly in the mitochondria, but there also exists an alternative synthesis route for CDP-diacylglycerol that takes place in the endoplasmic reticulum. This second route may supplement this pathway. All membrane-localized enzymes are coloured dark green in the image. First, dihydroxyacetone phosphate (or glycerone phosphate) from glycolysis is used by the cytosolic enzyme glycerol-3-phosphate dehydrogenase [NAD(+)] to synthesize sn-glycerol 3-phosphate. Second, the mitochondrial outer membrane enzyme glycerol-3-phosphate acyltransferase esterifies an acyl-group to the sn-1 position of sn-glycerol 3-phosphate to form 1-acyl-sn-glycerol 3-phosphate (lysophosphatidic acid or LPA). Third, the enzyme 1-acyl-sn-glycerol-3-phosphate acyltransferase converts LPA into phosphatidic acid (PA or 1,2-diacyl-sn-glycerol 3-phosphate) by esterifying an acyl-group to the sn-2 position of the glycerol backbone. PA is then transferred to the inner mitochondrial membrane to continue cardiolipin synthesis. Fourth, magnesium-dependent phosphatidate cytidylyltransferase catalyzes the conversion of PA into CDP-diacylglycerol. Fifth, CDP-diacylglycerol--glycerol-3-phosphate 3-phosphatidyltransferase synthesizes phosphatidylglycerophosphate (PGP). Sixth, phosphatidylglycerophosphatase and protein-tyrosine phosphatase dephosphorylates PGP to form phosphatidylglycerol (PG). Last, cardiolipin synthase catalyzes the synthesis of cardiolipin by transferring a phosphatidyl group from a second CDP-diacylglycerol to PG. It requires a divalent metal cation cofactor.

Proteins:
Glycerol-3-phosphate dehydrogenase [NAD(+)], cytoplasmic (GPD1, P21695); 1-Acyl-sn-glycerol-3-phosphate acyltransferase epsilon (AGPAT5, Q9NUQ2); Phosphatidate cytidylyltransferase 2 (CDS2, O95674); CDP-diacylglycerol--glycerol-3-phosphate 3-phosphatidyltransferase, mitochondrial (PGS1, Q32NB8); Phosphatidylglycerophosphatase and protein-tyrosine phosphatase 1 (PTPMT1, Q8WUK0); Cardiolipin synthase (CRLS1, Q9UJA2); Glycerol-3-phosphate acyltransferase

Genes in the diagram:
GPAM

Metabolites:
CDP-DG(a-17:0/i-15:0); CDP-DG(i-14:0/i-17:0); Coenzyme A; Cytidine monophosphate; Cytidine triphosphate; Dihydroxyacetone phosphate; Glycerol 3-phosphate; Hydrogen Ion; Isoheptadecanoyl-CoA; Isotetradecanoyl-CoA; LysoPA(i-14:0/0:0); NAD; NADH; PA(i-14:0/i-17:0); PG(16:0/16:0); PGP(i-14:0/i-17:0); Phosphate; Pyrophosphate; Water

Reactions among these elements:
1. Dihydroxyacetone phosphate + NADH => Glycerol 3-phosphate + NAD; catalyst: Glycerol-3-phosphate dehydrogenase [NAD(+)], cytoplasmic (GPD1)
2. Isotetradecanoyl-CoA + Glycerol 3-phosphate => Coenzyme A + LysoPA(i-14:0/0:0); catalyst: Glycerol-3-phosphate acyltransferase (GPAM)
3. LysoPA(i-14:0/0:0) + Isoheptadecanoyl-CoA => PA(i-14:0/i-17:0) + Coenzyme A; catalyst: 1-Acyl-sn-glycerol-3-phosphate acyltransferase epsilon (AGPAT5)
4. Cytidine triphosphate + PA(i-14:0/i-17:0) => Pyrophosphate + CDP-DG(i-14:0/i-17:0); catalyst: Phosphatidate cytidylyltransferase 2 (CDS2)
5. CDP-DG(i-14:0/i-17:0) + Glycerol 3-phosphate => PGP(i-14:0/i-17:0) + Cytidine monophosphate; catalyst: CDP-diacylglycerol--glycerol-3-phosphate 3-phosphatidyltransferase, mitochondrial (PGS1)

References:
PMID 16678169, PMID 21173190, PMID 22409430, PMID 16460752